Drug metabolism in Homo sapiens (part 1 of 4)
Subsystem of blankName (saracardoso/Metabolic_Models), a genome-scale metabolic model of Homo sapiens. It holds 572 reactions and 55 genes.

- 1'-OH-midazolam-glucuronide [extracellular] -> 1'-OH-midazolam-glucuronide [cytosol]. uptake of 1-OH-midazolam-glucuronide into hepatocytes, no gene assigned. PMID 17498391. Closed in the default model.
- 2 CoA + 2 FAD + 2 H2O + 2 NAD+ + 3'-S-hydroxy-pravastatin-CoA -> 2 acetyl-CoA + 2 FADH2 + 2 H+ + 2 NADH + O2 + 3'-S-hydroxy-pravastatin-tetranor-CoA in the mitochondria. beta oxidation of 3-S-hydroxy-pravastatin-CoA to tatranor-CoA derivative in hepatocytes, mitochondria (EC 1.3.99.-, 4.2.1.17, 1.1.1.211, 2.3.1.16), encoded by ACADVL or HADHA or HADHB. PMID 1680649.
- 3'-S-hydroxy-pravastatin-tetranor-CoA [mitochondria] <-> 3'-S-hydroxy-pravastatin-tetranor-CoA [cytosol]. 3HPVSTETCOAitm, no gene assigned.
- H2O + 3'-S-hydroxy-pravastatin-tetranor-CoA -> CoA + H+ + 3'-S-hydroxy-pravastatin-tetranor in the cytosol. 3HPVSTEThc, no gene assigned.
- ATP [cytosol] + H2O [cytosol] + 3'-S-hydroxy-pravastatin-tetranor [cytosol] -> ADP [cytosol] + H+ [cytosol] + Pi [cytosol] + 3'-S-hydroxy-pravastatin-tetranor [extracellular]. efflux of 3-S-hydroxy-pravastatin-tetranor into bile, encoded by ABCC2 or ABCB11 or ABCG2. PMID 16714062, 17177112. Closed in the default model.
- 3'-S-hydroxy-pravastatin-tetranor [cytosol] <-> 3'-S-hydroxy-pravastatin-tetranor [extracellular]. exit of 3-S-hydroxy-pravastatin-tetranor into hepatic vein, no gene assigned. PMID 1680649, 11192473, 9804052, 16714062, 18563955.
- SAM + 3-hydroxy-acetaminophen -> H+ + SAH + 3-methoxy-acetaminophen in the cytosol. formation of 3-methoxy-acetaminophen in hepatocytes, no gene assigned. PMID 6705983, 3936286, 12418493. Closed in the default model.
- PAPS + SAH + 3-methoxy-acetaminophen -> PAP + SAM + sulphate-conjugate-3-methoxy-acetaminophen in the cytosol. sulphation of 3-methoxy-acetaminophen in hepatocytes, no gene assigned. PMID 1026559, 11215692. Closed in the default model.
- ATP [cytosol] + H2O [cytosol] + sulphate-conjugate-3-methoxy-acetaminophen [cytosol] -> ADP [cytosol] + H+ [cytosol] + Pi [cytosol] + sulphate-conjugate-3-methoxy-acetaminophen [extracellular]. efflux of sulphate-conjugate-3-methoxy-acetaminophen into hepatic vein, no gene assigned. PMID 1026559, 11215692. Closed in the default model.
- 3-methoxy-acetaminophen [cytosol] -> 3-methoxy-acetaminophen [endoplasmic reticulum]. 3MEACMPitr, no gene assigned. Closed in the default model.
- SAH + UDP-glucuronate + 3-methoxy-acetaminophen -> SAM + UDP + glucuronide-conjugate of 3-methoxy-acetaminophen in the endoplasmic reticulum. glucuronidation of 3-methoxy-acetaminophen in hepatocytes (EC 2.4.1.17), encoded by UGT1A6 or UGT1A9 or UGT1A1. PMID 1026559, 11215692. Closed in the default model.
- ATP [cytosol] + H2O [cytosol] + 3-hydroxy-acetaminophen [cytosol] -> ADP [cytosol] + H+ [cytosol] + Pi [cytosol] + 3-hydroxy-acetaminophen [extracellular]. efflux of 3-OH-acetaminophen into hepatic vein, no gene assigned. PMID 1026559, 11215692. Closed in the default model.
- H+ + NADPH + O2 + 3-alpha-iso-pravastatin -> H2O + NADP+ + 5,6-epoxy-3-alpha-iso-pravastatin in the endoplasmic reticulum. oxidation of 3-alpha-iso-pravastatin to 5,6-epoxy-3-alpha-iso-pravastatin in hepatocytes (EC 1.14.13.-), encoded by CYP3A4. PMID 9929499, 1680649, 9804052, 11192474. Closed in the default model.
- 5,6-epoxy-3-alpha-iso-pravastatin [endoplasmic reticulum] -> 5,6-epoxy-3-alpha-iso-pravastatin [cytosol]. 56EPPVSitr, no gene assigned. Closed in the default model.
- ATP [cytosol] + H2O [cytosol] + 5,6-epoxy-3-alpha-iso-pravastatin [cytosol] -> ADP [cytosol] + H+ [cytosol] + Pi [cytosol] + 5,6-epoxy-3-alpha-iso-pravastatin [extracellular]. efflux of 5,6-epoxy-3-alpha-iso-pravastatin into bile, encoded by ABCC2 or ABCB11 or ABCG2. PMID 16714062, 17177112. Closed in the default model.
- 5,6-epoxy-3-alpha-iso-pravastatin [cytosol] -> 5,6-epoxy-3-alpha-iso-pravastatin [extracellular]. exit of 5,6-epoxy-3-alpha-iso-pravastatin into hepatic vein, no gene assigned. PMID 1680649, 11192473, 9804052, 16714062, 18563955. Closed in the default model.
- 5-hydroxy-fluvastatin-glucuronide [cytosol] -> 5-hydroxy-fluvastatin-glucuronide [extracellular]. exit of 5-hydroxy-fluvastatin-glucuronide into hepatic vein for excretion in urine, no gene assigned. PMID 8104114, 11368292. Closed in the default model.
- H2O + 6'-beta-carboxy-simvastatin-lactone form -> H+ + 6'-beta-carboxy-simvastatin-acid form in the cytosol. conversion of 6-beta-carboxy simvastatin lactone to acid form (EC 3.1.1.2), encoded by PON3. PMID 1976071, 9321523.
- ATP [cytosol] + H2O [cytosol] + 6'-beta-carboxy-simvastatin-acid form [cytosol] -> ADP [cytosol] + H+ [cytosol] + Pi [cytosol] + 6'-beta-carboxy-simvastatin-acid form [extracellular]. efflux of 6-beta-carboxy-simvastatin-acid form into bile, no gene assigned.
- 6'-beta-hydroxy-lovastatin lactone form [extracellular] <-> 6'-beta-hydroxy-lovastatin lactone form [cytosol]. uptake of 6-beta-hydroxy-lovastatin by hepatocytes, no gene assigned. PMID 16714062, 19785645.
- H2O + 6'-beta-hydroxy-lovastatin lactone form -> H+ + 6'-beta-hydroxy-lovastatin-acid form in the cytosol. conversion of lactone form of 6-beta-hydroxy-lovastatin to acid form (EC 3.1.1.2), encoded by PON3. PMID 7905377. Closed in the default model.
- 6'-beta-hydroxy-lovastatin-acid form -> 3'-hydroxy-iso-delta-4',5'-hydroxy acid form of lovastatin in the cytosol. acid catalyzed rearrangement of 6-beta-hydroxy-lovastatin-acid form, no gene assigned. PMID 7905377.
- ATP [cytosol] + H2O [cytosol] + 3'-hydroxy-iso-delta-4',5'-hydroxy acid form of lovastatin [cytosol] -> ADP [cytosol] + H+ [cytosol] + Pi [cytosol] + 3'-hydroxy-iso-delta-4',5'-hydroxy acid form of lovastatin [extracellular]. release of 3-hydroxy-iso-delta-4,5-hydroxy acid form of lovastatin into bile, encoded by ABCB1.
- 6'-beta-hydroxy-lovastatin-acid form [endoplasmic reticulum] <-> 6'-beta-hydroxy-lovastatin-acid form [cytosol]. 6HLVSTACIDitr, no gene assigned.
- 6'-beta-hydroxy-lovastatin lactone form [endoplasmic reticulum] <-> 6'-beta-hydroxy-lovastatin lactone form [cytosol]. 6HLVSTitr, no gene assigned.
- H2O + 6'-beta-hydroxy-methyl-simvastatin-lactone form -> H+ + 6'-beta-hydroxy-methyl-simvastatin-acid form in the cytosol. conversion of 6-beta-hydroxy-methyl simvastatin lactone to acid form (EC 3.1.1.2), encoded by PON3. PMID 1976071, 9321523.
- ATP [cytosol] + H2O [cytosol] + 6'-beta-hydroxy-methyl-simvastatin-acid form [cytosol] -> ADP [cytosol] + H+ [cytosol] + Pi [cytosol] + 6'-beta-hydroxy-methyl-simvastatin-acid form [extracellular]. efflux of 6-beta-hydroxy-methyl-simvastatin-acid into bile, no gene assigned.
- 6'-exomethylene-lovastatin lactone form [extracellular] <-> 6'-exomethylene-lovastatin lactone form [cytosol]. uptake of 6-exomethylene-lovastatin by hepatocytes, no gene assigned. PMID 16714062, 19785645.
- H2O + 6'-exomethylene-lovastatin lactone form -> H+ + 6'-exomethylene-lovastatin-acid form in the cytosol. conversion of lactone form of 6-exomethylene-lovastatin to acid form (EC 3.1.1.2), encoded by PON3. PMID 9929499, 15772423, 1929403. Closed in the default model.
- ATP [cytosol] + H2O [cytosol] + 6'-exomethylene-lovastatin-acid form [cytosol] -> ADP [cytosol] + H+ [cytosol] + Pi [cytosol] + 6'-exomethylene-lovastatin-acid form [extracellular]. release of 6-exomethylene-lovastatin-acid form into bile, encoded by ABCB1.
- 6'-exomethylene-lovastatin-acid form [endoplasmic reticulum] <-> 6'-exomethylene-lovastatin-acid form [cytosol]. 6MELVACIDitr, no gene assigned.
- 6'-exomethylene-lovastatin lactone form [endoplasmic reticulum] <-> 6'-exomethylene-lovastatin lactone form [cytosol]. 6MELVSTitr, no gene assigned.
- 6-hydroxy-fluvastatin-glucuronide [cytosol] -> 6-hydroxy-fluvastatin-glucuronide [extracellular]. exit of 6-hydroxy-fluvastatin-glucuronide into hepatic vein for excretion in urine, no gene assigned. PMID 8104114, 11368292. Closed in the default model.
- ATP [cytosol] + H2O [cytosol] + 6-hydroxy-fluvastatin [cytosol] -> ADP [cytosol] + H+ [cytosol] + Pi [cytosol] + 6-hydroxy-fluvastatin [extracellular]. efflux of 6-hydroxy-fluvastatin into bile for excretion into faeces, no gene assigned. Closed in the default model.
- H+ + NADPH + O2 + 3-alpha-iso-pravastatin -> H2O + NADP+ + 7-hydroxy-3-alpha-iso-pravastatin in the endoplasmic reticulum. oxidation of 3-alpha-iso-pravastatin to 7-hydroxy-3-alpha-iso-pravastatin in hepatocytes (EC 1.14.13.-), encoded by CYP3A4. PMID 9929499, 1680649, 9804052, 11192474. Closed in the default model.
- 7-hydroxy-3-alpha-iso-pravastatin [endoplasmic reticulum] -> 7-hydroxy-3-alpha-iso-pravastatin [cytosol]. 7HPVSitr, no gene assigned. Closed in the default model.
- ATP [cytosol] + H2O [cytosol] + 7-hydroxy-3-alpha-iso-pravastatin [cytosol] -> ADP [cytosol] + H+ [cytosol] + Pi [cytosol] + 7-hydroxy-3-alpha-iso-pravastatin [extracellular]. efflux of 7-hydroxy-3-alpha-iso-pravastatin into bile, encoded by ABCC2 or ABCB11 or ABCG2. PMID 16714062, 17177112. Closed in the default model.
- 7-hydroxy-3-alpha-iso-pravastatin [cytosol] -> 7-hydroxy-3-alpha-iso-pravastatin [extracellular]. exit of 7-hydroxy-3-alpha-iso-pravastatin into hepatic vein, no gene assigned. PMID 1680649, 11192473, 9804052, 16714062, 18563955. Closed in the default model.
- H+ [extracellular] + allopurinol [extracellular] -> H+ [cytosol] + allopurinol [cytosol]. uptake of allopurinol by the enterocytes, encoded by SLC28A3. PMID 17655371. Closed in the default model.
- H2O + O2 + allopurinol -> H2O2 + oxypurinol in the cytosol. oxidation of allopurinol to oxypurinol in hepatocytes (EC 1.17.3.2, 1.2.3.1), encoded by AOX1 or XDH. PMID 17655371.
- oxypurinol + udp-ribose -> H+ + UDP + oxypurinol-1-riboside in the cytosol. conjugation of oxypurinol to oxypurinol-1-riboside, no gene assigned. PMID 17655371. Closed in the default model.
- oxypurinol-1-riboside [cytosol] -> oxypurinol-1-riboside [extracellular]. release of oxypurinol-1-riboside into hepatic vein, no gene assigned. PMID 17655371. Closed in the default model.
- oxypurinol + udp-ribose -> H+ + UDP + oxypurinol-7-riboside in the cytosol. conjugation of oxypurinol to oxypurinol-7-riboside, no gene assigned. PMID 17655371. Closed in the default model.
- oxypurinol-7-riboside [cytosol] -> oxypurinol-7-riboside [extracellular]. release of oxypurinol-7-riboside into hepatic vein, no gene assigned. PMID 17655371. Closed in the default model.
- oxypurinol [extracellular] <-> oxypurinol [cytosol]. uptake of oxypurinol by hepatocytes, encoded by SLC22A7. PMID 17655371.
- H+ [cytosol] + oxypurinol [cytosol] -> H+ [extracellular] + oxypurinol [extracellular]. release of oxypurinol into portal blood, no gene assigned. PMID 17655371. Closed in the default model.
- allopurinol [extracellular] <-> allopurinol [cytosol]. uptake of allopurinol by the hepatocytes, encoded by SLC22A7. PMID 17655371.
- Na+ [extracellular] + allopurinol [extracellular] -> Na+ [cytosol] + allopurinol [cytosol]. uptake of allopurinol by the enterocytes, encoded by SLC28A2 or SLC28A1 or SLC28A3. PMID 14625347, 17722647.
- AM1Ac (cyclosporine) [cytosol] -> AM1Ac (cyclosporine) [extracellular]. efflux of AM1Ac-cyclosporine into hepatic vein, no gene assigned. PMID 1788988, 8361996, 8595701, 3276417. Closed in the default model.
- ATP [cytosol] + H2O [cytosol] + AM1c-glucuronide (cyclosporine) [cytosol] -> ADP [cytosol] + H+ [cytosol] + Pi [cytosol] + AM1c-glucuronide (cyclosporine) [extracellular]. efflux of AM1c-glucuronide into bile, no gene assigned. PMID 8361996, 8595701, 3276417, 1788988. Closed in the default model.
- S-carboxy ibuprofen glucuronide [cytosol] -> S-carboxy ibuprofen glucuronide [extracellular]. release of S-carboxy ibuprofen glucuronide into hepatic vein, no gene assigned. PMID 9515184. Closed in the default model.
- H+ + H2O + SAH + cerivastatin-M31 -> SAM + cerivastatin-M23 in the cytosol. de-lactonization of cerivastatin-M31 to cerivastatin-M23 in hepatocytes, no gene assigned. PMID 9172950, 11950779, 15801541. Closed in the default model.
- ATP [cytosol] + H2O [cytosol] + cerivastatin-M23 [cytosol] -> ADP [cytosol] + H+ [cytosol] + Pi [cytosol] + cerivastatin-M23 [extracellular]. efflux of cerivastatin-M23 into bile, encoded by ABCG2. Closed in the default model.
- cerivastatin-M23 [cytosol] -> cerivastatin-M23 [extracellular]. exit of cerivastatin-M23 into hepatic vein, no gene assigned. PMID 10976657. Closed in the default model.
- deoxy-fluvastatin-dinor [cytosol] -> deoxy-fluvastatin-dinor [extracellular]. exit of deoxy-fluvastatin-dinor into hepatic vein for excretion in urine, no gene assigned. PMID 8104114, 11368292. Closed in the default model.
- ATP [cytosol] + H2O [cytosol] + N-desisopropyl-fluvastatin [cytosol] -> ADP [cytosol] + H+ [cytosol] + Pi [cytosol] + N-desisopropyl-fluvastatin [extracellular]. efflux of N-desisopropyl-fluvastatin into bile for excretion into faeces, no gene assigned. Closed in the default model.
- ATP [cytosol] + H2O [cytosol] + 31-O-Desmethyl,19-Hydroxy,37, 39-Epoxy-tacrolimus [cytosol] -> ADP [cytosol] + H+ [cytosol] + Pi [cytosol] + 31-O-Desmethyl,19-Hydroxy,37, 39-Epoxy-tacrolimus [extracellular]. efflux of 31-O-Desmethyl,19-Hydroxy,37, 39-Epoxy-tacrolimus into bile, no gene assigned. PMID 10348790, 17965516, 12190331, 7534100. Closed in the default model.
- 31-O-Desmethyl,19-Hydroxy,37, 39-Epoxy-tacrolimus [cytosol] -> 31-O-Desmethyl,19-Hydroxy,37, 39-Epoxy-tacrolimus [extracellular]. exit of 31-O-Desmethyl,19-Hydroxy,37, 39-Epoxy-tacrolimus into hepatic vein, no gene assigned. PMID 10348790, 17965516, 12190331, 7534100. Closed in the default model.
- des-isopropyl-dihydro-fluvastatin-tetranor-glucuronide [cytosol] -> des-isopropyl-dihydro-fluvastatin-tetranor-glucuronide [extracellular]. exit of des-isopropyl-dihydro-fluvastatin-tetranor-glucuronide into hepatic vein for excretion in urine, no gene assigned. PMID 8104114, 11368292. Closed in the default model.
- des-isopropyl-dihydro-fluvastatin-tetranor [cytosol] -> des-isopropyl-dihydro-fluvastatin-tetranor [extracellular]. exit of des-isopropyl-dihydro-fluvastatin-tetranor into hepatic vein for excretion in urine, no gene assigned. PMID 8104114, 11368292. Closed in the default model.
- ATP [cytosol] + H2O [cytosol] + glucuronide-conjugate of 3-methoxy-acetaminophen [cytosol] -> ADP [cytosol] + H+ [cytosol] + Pi [cytosol] + glucuronide-conjugate of 3-methoxy-acetaminophen [extracellular]. efflux of glucuronide-conjugate of 3-methoxy-acetaminophen into hepatic vein, no gene assigned. PMID 1026559, 11215692. Closed in the default model.
- ATP [cytosol] + H2O [cytosol] + glucuronide-thiomethyl-acetaminophen conjugate [cytosol] -> ADP [cytosol] + H+ [cytosol] + Pi [cytosol] + glucuronide-thiomethyl-acetaminophen conjugate [extracellular]. efflux of glucuronide-thiomethyl-acetaminophen conjugate into hepatic vein, no gene assigned. PMID 1026559, 11215692. Closed in the default model.
- urate [cytosol] + ibuprofen-R [extracellular] -> urate [extracellular] + ibuprofen-R [cytosol]. uptake of ibuprofen-R into hepatocytes, no gene assigned. PMID 9918568, 21389119, 10462545, 18309312, 12883891. Closed in the default model.
- ATP + CoA + ibuprofen-R -> AMP + PPi + ibuprofen-CoA-R form in the cytosol. thioesterification of ibuprofen_R in hepatocytes (EC 6.2.1.3), encoded by ACSL1. PMID 10725307, 1859831, 8381432, 18988084. Closed in the default model.
- ibuprofen-CoA-R form -> ibuprofen-CoA-S form in the cytosol. chiral conversion of R to S form of iburpofen in hepatocytes (EC 5.1.99.4), encoded by AMACR. PMID 8381432, 19949916. Closed in the default model.
- H2O + ibuprofen-CoA-S form -> CoA + H+ + ibuprofen-S in the cytosol. hydrolysis of ibuprofen-CoA in hepatocytes (EC 3.1.2.2, 3.1.2.27, 3.1.2.-), encoded by ACOT8 or ACOT2 or ACOT11 or ACOT4. PMID 9299485. Closed in the default model.
- ATP [cytosol] + H2O [cytosol] + ibuprofen-S [cytosol] -> ADP [cytosol] + H+ [cytosol] + Pi [cytosol] + ibuprofen-S [extracellular]. biliary excretion of ibuprofen from hepatocytes, no gene assigned. PMID 20032540. Closed in the default model.
- urate [cytosol] + ibuprofen-S [extracellular] -> urate [extracellular] + ibuprofen-S [cytosol]. uptake of ibuprofen-S into hepatocytes, no gene assigned. PMID 9918568, 21389119, 10462545, 18309312, 12883891. Closed in the default model.
- ibuprofen-S [cytosol] -> ibuprofen-S [endoplasmic reticulum]. IBUP_Sitr, no gene assigned. Closed in the default model.
- UDP-glucuronate + ibuprofen-S -> UDP + ibuprofen acyl glucuronide in the endoplasmic reticulum. glucuronidation of ibuprofen in hepatocytes (EC 2.4.1.17), encoded by UGT2B7 or UGT1A9 or UGT1A3. PMID 21862693, 11154740, 10836148, 20926620. Closed in the default model.
- ibuprofen acyl glucuronide [endoplasmic reticulum] -> ibuprofen acyl glucuronide [cytosol]. IBUPGLUCitr, no gene assigned. Closed in the default model.
- ATP [cytosol] + H2O [cytosol] + ibuprofen acyl glucuronide [cytosol] -> ADP [cytosol] + H+ [cytosol] + Pi [cytosol] + ibuprofen acyl glucuronide [extracellular]. release of iboprofen acyl glucuronides into the portal blood, no gene assigned. PMID 19889793. Closed in the default model.
- ibuprofen acyl glucuronide [extracellular] -> ibuprofen acyl glucuronide [cytosol]. uptake of ibuprofen acyl glucuronide into hepatocytes, no gene assigned. Closed in the default model.
- H+ + NADPH + O2 + ibuprofen-S -> H2O + NADP+ + 1-hydroxy S-ibuprofen in the endoplasmic reticulum. oxidation of S-ibuprofen to 1-hydroxy ibuprofen (EC 1.14.13.-), encoded by CYP2C9. PMID 12296989. Closed in the default model.
- UDP-glucuronate + 1-hydroxy S-ibuprofen -> UDP + 1-hydroxy S-ibuprofen-glucuronide in the endoplasmic reticulum. glucuronidation of 1-hydroxy ibuprofen (EC 2.4.1.17), encoded by UGT2B7 or UGT1A9 or UGT1A3. PMID 9515184. Closed in the default model.
- 1-hydroxy S-ibuprofen-glucuronide [endoplasmic reticulum] -> 1-hydroxy S-ibuprofen-glucuronide [cytosol]. 1HIBUPGLUitr, no gene assigned. Closed in the default model.
- 1-hydroxy S-ibuprofen-glucuronide [cytosol] -> 1-hydroxy S-ibuprofen-glucuronide [extracellular]. release of 1-hydroxy S-ibuprofen-glucuronide into hepatic vein, no gene assigned. PMID 9515184. Closed in the default model.
- 1-hydroxy S-ibuprofen [endoplasmic reticulum] -> 1-hydroxy S-ibuprofen [cytosol]. 1HIBUP_Sitr, no gene assigned. Closed in the default model.
- 1-hydroxy S-ibuprofen [cytosol] -> 1-hydroxy S-ibuprofen [extracellular]. release of 1-hydroxy-ibuprofen into hepatic vein, no gene assigned. PMID 9515184. Closed in the default model.
- H+ + NADPH + O2 + ibuprofen-S -> H2O + NADP+ + 2-hydroxy-S-ibuprofen in the endoplasmic reticulum. oxidation of S-ibuprofen to 2-hydroxy-ibuprofen in heaptocytes (EC 1.14.13.-, 1.14.14.1), encoded by CYP2C9 or CYP2C8 or CYP3A4 or CYP2C19. PMID 9296349, 12296989, 18787056. Closed in the default model.
- UDP-glucuronate + 2-hydroxy-S-ibuprofen -> UDP + 2-hydroxy S-ibuprofen-glucuronide in the endoplasmic reticulum. glucuronidation of S-2-hydroxy ibuprofen (EC 2.4.1.17), encoded by UGT2B7 or UGT1A9 or UGT1A3. PMID 9515184. Closed in the default model.
- 2-hydroxy S-ibuprofen-glucuronide [endoplasmic reticulum] -> 2-hydroxy S-ibuprofen-glucuronide [cytosol]. 2HIBUPGLUC_Sitr, no gene assigned. Closed in the default model.
- 2-hydroxy S-ibuprofen-glucuronide [cytosol] -> 2-hydroxy S-ibuprofen-glucuronide [extracellular]. release of 2-hydroxy S-ibuprofen-glucuronide into hepatic vein, no gene assigned. PMID 9515184. Closed in the default model.
- 2-hydroxy-S-ibuprofen [endoplasmic reticulum] -> 2-hydroxy-S-ibuprofen [cytosol]. 2HIBUP_Sitr, no gene assigned. Closed in the default model.
- 2-hydroxy-S-ibuprofen [cytosol] -> 2-hydroxy-S-ibuprofen [extracellular]. release of S-2-hydroxy-ibuprofen into hepatic vein, no gene assigned. PMID 9515184. Closed in the default model.
- H+ + NADPH + O2 + ibuprofen-S -> H2O + NADP+ + 3-hydroxy S-ibuprofen in the endoplasmic reticulum. oxidation of S-ibuprofen to 3-hydroxy-ibuprofen in heaptocytes (EC 1.14.13.-, 1.14.14.1), encoded by CYP2C9 or CYP2C8 or CYP3A4 or CYP2C19. PMID 9296349, 18787056. Closed in the default model.
- UDP-glucuronate + 3-hydroxy S-ibuprofen -> UDP + 3-hydroxy S-ibuprofen-glucuronide in the endoplasmic reticulum. glucuronidation of S-3-hydroxy ibuprofen (EC 2.4.1.17), encoded by UGT2B7 or UGT1A9 or UGT1A3. PMID 9515184. Closed in the default model.
- 3-hydroxy S-ibuprofen-glucuronide [endoplasmic reticulum] -> 3-hydroxy S-ibuprofen-glucuronide [cytosol]. 3HIBUPGLUC_Sitr, no gene assigned. Closed in the default model.
- 3-hydroxy S-ibuprofen-glucuronide [cytosol] -> 3-hydroxy S-ibuprofen-glucuronide [extracellular]. release of 3-hydroxy S-ibuprofen-glucuronide into hepatic vein, no gene assigned. PMID 9515184. Closed in the default model.
- 3-hydroxy S-ibuprofen [endoplasmic reticulum] -> 3-hydroxy S-ibuprofen [cytosol]. 3HIBUP_Sitr, no gene assigned. Closed in the default model.
- 3-hydroxy S-ibuprofen [cytosol] -> 3-hydroxy S-ibuprofen [extracellular]. release of S-3-hydroxy-ibuprofen into hepatic vein, no gene assigned. PMID 9515184. Closed in the default model.
- O2 + 3-hydroxy S-ibuprofen -> H+ + H2O + S-carboxy ibuprofen in the cytosol. oxidation of S-3-hydroxy ibuprofen to S-carboxy ibuprofen (EC 1.14.13.-), encoded by CYP2C9. PMID 9515184, 12296989, 9296349. Closed in the default model.
- S-carboxy ibuprofen [cytosol] -> S-carboxy ibuprofen [extracellular]. release of S-carboxy ibuprofen into hepatic vein, no gene assigned. PMID 9515184. Closed in the default model.
- S-carboxy ibuprofen [cytosol] -> S-carboxy ibuprofen [endoplasmic reticulum]. CARIBUP_Sitr, no gene assigned. Closed in the default model.
- UDP-glucuronate + S-carboxy ibuprofen -> UDP + S-carboxy ibuprofen glucuronide in the endoplasmic reticulum. glucuronidation of S-carboxy ibuprofen (EC 2.4.1.17), encoded by UGT2B7 or UGT1A9 or UGT1A3. PMID 9515184. Closed in the default model.
- ibuprofen-S [extracellular] -> ibuprofen-S [cytosol]. passive diffusion of ibuprofen_S, no gene assigned. PMID 20726987. Closed in the default model.
- taurine + ibuprofen-CoA-S form -> CoA + H+ + taurine conjugate of S-ibuprofen in the cytosol. taurine conjugation of S-ibuprofen, no gene assigned. Closed in the default model.
- taurine conjugate of S-ibuprofen [cytosol] -> taurine conjugate of S-ibuprofen [extracellular]. release of taurine conjugate of S-ibuprofen into hepatic vein, no gene assigned. PMID 9515184. Closed in the default model.
- ibuprofen-R [cytosol] -> ibuprofen-R [endoplasmic reticulum]. IBUP_Ritr, no gene assigned. Closed in the default model.
- H+ + NADPH + O2 + ibuprofen-R -> H2O + NADP+ + 2-hydroxy-R-ibuprofen in the endoplasmic reticulum. oxidation of R-ibuprofen to 2-hydroxy-ibuprofen in heaptocytes (EC 1.14.13.-, 1.14.14.1), encoded by CYP2C9 or CYP2C8 or CYP3A4 or CYP2C19. PMID 9296349, 18787056. Closed in the default model.
- 2-hydroxy-R-ibuprofen [endoplasmic reticulum] -> 2-hydroxy-R-ibuprofen [cytosol]. 2HIBUP_Ritr, no gene assigned. Closed in the default model.
- 2-hydroxy-R-ibuprofen [cytosol] -> 2-hydroxy-R-ibuprofen [extracellular]. release of R-2-hydroxy-ibuprofen into hepatic vein, no gene assigned. PMID 9515184. Closed in the default model.
- H+ + NADPH + O2 + ibuprofen-R -> H2O + NADP+ + 3-hydroxy R-ibuprofen in the endoplasmic reticulum. oxidation of R-ibuprofen to 3-hydroxy-ibuprofen in heaptocytes (EC 1.14.13.-, 1.14.14.1), encoded by CYP2C9 or CYP2C8 or CYP3A4 or CYP2C19. PMID 9296349, 18787056. Closed in the default model.
- 3-hydroxy R-ibuprofen [endoplasmic reticulum] -> 3-hydroxy R-ibuprofen [cytosol]. 3HIBUP_Ritr, no gene assigned. Closed in the default model.
- 3-hydroxy R-ibuprofen [cytosol] -> 3-hydroxy R-ibuprofen [extracellular]. release of R-3-hydroxy-ibuprofen into hepatic vein, no gene assigned. PMID 9515184. Closed in the default model.
- O2 + 3-hydroxy R-ibuprofen -> H+ + H2O + R-carboxy ibuprofen in the cytosol. oxidation of R-3-hydroxy ibuprofen to R-carboxy ibuprofen (EC 1.14.13.-), encoded by CYP2C9. PMID 9515184, 12296989, 9296349. Closed in the default model.
- R-carboxy ibuprofen [cytosol] -> R-carboxy ibuprofen [extracellular]. release of R-carboxy ibuprofen into hepatic vein, no gene assigned. PMID 9515184. Closed in the default model.
- ibuprofen-R [extracellular] -> ibuprofen-R [cytosol]. passive diffusion of ibuprofen_R, no gene assigned. PMID 20726987. Closed in the default model.
- Losartan-E3174/ losartan-M6 [extracellular] -> Losartan-E3174/ losartan-M6 [cytosol]. uptake of Losartan-E3174 into hepatocytes via diffusion, no gene assigned. PMID 16029066. Closed in the default model.
- Losartan-N1-glucuronide [cytosol] -> Losartan-N1-glucuronide [extracellular]. efflux of Losartan-N1-glucuronide into hepatic vein, no gene assigned. PMID 9918907, 16029066, 9518174, 1352222. Closed in the default model.
- Losartan-M1 [cytosol] -> Losartan-M1 [extracellular]. efflux of Losartan-M1 into hepatic vein, no gene assigned. PMID 9918907, 16029066, 9518174, 1352222. Closed in the default model.
- Losartan-M2 [cytosol] -> Losartan-M2 [extracellular]. efflux of Losartan-M2 into hepatic vein, no gene assigned. PMID 9918907, 16029066, 9518174, 1352222. Closed in the default model.
- Losartan-M4 (glucuronide derivative) [cytosol] -> Losartan-M4 (glucuronide derivative) [extracellular]. efflux of Losartan-M4 (glucuronide derivative) into hepatic vein, no gene assigned. PMID 9918907, 16029066, 9518174, 1352222. Closed in the default model.
- Losartan-M5 [cytosol] -> Losartan-M5 [extracellular]. efflux of Losartan-M5 into hepatic vein, no gene assigned. PMID 9918907, 16029066, 9518174, 1352222. Closed in the default model.
- Losartan-N2-glucuronide / Losartan-M7 [extracellular] -> Losartan-N2-glucuronide / Losartan-M7 [cytosol]. uptake of Losartan-N2-glucuronide / Losartan-M7 into hepatocytes via diffusion, no gene assigned. PMID 16029066. Closed in the default model.
- ATP [cytosol] + H2O [cytosol] + N-desmethyl-rosuvastatin [cytosol] -> ADP [cytosol] + H+ [cytosol] + Pi [cytosol] + N-desmethyl-rosuvastatin [extracellular]. efflux of N-desmethyl-rosuvastatin into bile, encoded by ABCG2. Closed in the default model.
- NADP+ + nifedipine -> H+ + NADPH + Nitropyridine metabolite of nifedipine in the cytosol. oxidation of nifepine to nitropyridine metabolite in hepatocytes, no gene assigned. PMID 3203042, 12814972, 3609112. Closed in the default model.
- Nitropyridine metabolite of nifedipine [cytosol] -> Nitropyridine metabolite of nifedipine [extracellular]. exit of nitropyridine metabolite of nifedipine into portal vein, no gene assigned. PMID 3203042. Closed in the default model.
- Nitropyridine metabolite of nifedipine [cytosol] -> Nitropyridine metabolite of nifedipine [endoplasmic reticulum]. NFDNPYitr, no gene assigned. Closed in the default model.
- SAH + Nitropyridine metabolite of nifedipine -> SAM + acid metabolite of nifedipine in the endoplasmic reticulum. demethylation of nitropyridine metabolite of nifedipine in hepatocytes, no gene assigned. PMID 3203042, 12814972, 3609112. Closed in the default model.
- H+ + NADPH + O2 + acid metabolite of nifedipine -> H2O + NADP+ + hydroxy metabolite of nifedipine in the endoplasmic reticulum. oxidation of acid metabolite of nifedipine in hepatocytes (EC 1.14.13.-, 1.14.14.1), encoded by CYP3A5 or CYP3A4. PMID 3203042, 12814972, 3609112.
- hydroxy metabolite of nifedipine [endoplasmic reticulum] <-> hydroxy metabolite of nifedipine [cytosol]. NFDOHitr, no gene assigned.
- H+ + hydroxy metabolite of nifedipine -> H2O + lactone form of nifedipine in the cytosol. lactonization of hydroxy metabolite of nifedipine in hepatocytes, no gene assigned. PMID 3203042, 12814972, 3609112. Closed in the default model.
- lactone form of nifedipine [cytosol] -> lactone form of nifedipine [extracellular]. exit of lactone form of nifedipine into portal vein, no gene assigned. PMID 3203042. Closed in the default model.
- hydroxy metabolite of nifedipine [cytosol] <-> hydroxy metabolite of nifedipine [extracellular]. exit of hydroxy metabolite of nifedipine into portal vein, no gene assigned. PMID 3203042.
- acid metabolite of nifedipine [endoplasmic reticulum] <-> acid metabolite of nifedipine [cytosol]. NFDACitr, no gene assigned.
- acid metabolite of nifedipine [cytosol] <-> acid metabolite of nifedipine [extracellular]. exit of acid metabolite of nifedipine into portal vein, no gene assigned. PMID 3203042.
- ATP [cytosol] + H2O [cytosol] + pitavastatin-M3 [cytosol] -> ADP [cytosol] + H+ [cytosol] + Pi [cytosol] + pitavastatin-M3 [extracellular]. efflux of pitavastatin-M3 into bile, encoded by ABCG2. Closed in the default model.
- ATP [cytosol] + H2O [cytosol] + rosuvastatin-5S-lactone [cytosol] -> ADP [cytosol] + H+ [cytosol] + Pi [cytosol] + rosuvastatin-5S-lactone [extracellular]. efflux of rosuvastatin-5S-lactone into bile, encoded by ABCG2. Closed in the default model.
- 2 H2O + rosuvastatin-5S-lactone -> 2 H+ + rosuvastatin in the cytosol. conversion of lactone to open acid form of rosuvastatin (EC 3.1.1.81), encoded by PON3. PMID 14693307, 11256847, 22108655, 11950779, 15801541. Closed in the default model.
- ATP [cytosol] + H2O [cytosol] + rosuvastatin [cytosol] -> ADP [cytosol] + H+ [cytosol] + Pi [cytosol] + rosuvastatin [extracellular]. efflux of rosuvastatin by BCRP from the enterocytes into lumen, encoded by ABCG2. Closed in the default model.
- HCO3- [cytosol] + rosuvastatin [extracellular] -> HCO3- [extracellular] + rosuvastatin [cytosol]. uptake of rosuvastatin by enterocytes, encoded by SLCO1A2 or SLCO2B1. Closed in the default model.
- HCO3- [cytosol] + 2-hydroxy-atorvastatin-acid / ortho-hydroxy-atorvastatin acid [extracellular] <-> HCO3- [extracellular] + 2-hydroxy-atorvastatin-acid / ortho-hydroxy-atorvastatin acid [cytosol]. uptake of 2-hydroxy-atorvastatin-acid into hepatocytes, encoded by SLCO1B1 or SLCO2B1.
- HCO3- [cytosol] + 4-hydroxy-atorvastatin-acid / para-hydroxy-atorvastatin acid [extracellular] <-> HCO3- [extracellular] + 4-hydroxy-atorvastatin-acid / para-hydroxy-atorvastatin acid [cytosol]. uptake of 4-hydroxy-atorvastatin-acid into hepatocytes, encoded by SLCO1B1 or SLCO2B1.
- HCO3- [cytosol] + 4-hydroxy-atorvastatin-lactone / para-hydroxy-atorvastatin lactone [extracellular] <-> HCO3- [extracellular] + 4-hydroxy-atorvastatin-lactone / para-hydroxy-atorvastatin lactone [cytosol]. uptake of 4-hydroxy-atorvastatin-lactone into hepatocytes, encoded by SLCO1B1 or SLCO2B1.
- H2O + 4-hydroxy-atorvastatin-lactone / para-hydroxy-atorvastatin lactone -> H+ + 4-hydroxy-atorvastatin-acid / para-hydroxy-atorvastatin acid in the cytosol. conversion of 4-hydroxy-atorvastatin-lactone to its acid form in hepatocytes (EC 3.1.1.2), encoded by PON3. PMID 11038166, 14531725, 11950779. Closed in the default model.
- ATP [cytosol] + H2O [cytosol] + 4-hydroxy-atorvastatin-acid / para-hydroxy-atorvastatin acid [cytosol] -> ADP [cytosol] + H+ [cytosol] + Pi [cytosol] + 4-hydroxy-atorvastatin-acid / para-hydroxy-atorvastatin acid [extracellular]. efflux of 4-hydroxy-atorvastatin-acid into bile, encoded by ABCC2 or ABCB1. PMID 17470524, 16258024. Closed in the default model.
- 4-hydroxy-atorvastatin-acid / para-hydroxy-atorvastatin acid [cytosol] -> 4-hydroxy-atorvastatin-acid / para-hydroxy-atorvastatin acid [extracellular]. efflux of 4-hydroxy-atorvastatin-acid into portal blood, no gene assigned. PMID 14531725, 9804052, 12036392, 18720283. Closed in the default model.
- ATP + 4-hydroxy-atorvastatin-acid / para-hydroxy-atorvastatin acid -> AMP + PPi + 4-hydroxy-atorvastatin-lactone / para-hydroxy-atorvastatin lactone in the cytosol. conversion of 4-hydroxy-atorvastatin-lactone to its acid form in hepatocytes, no gene assigned. PMID 11038166, 14531725, 11950779. Closed in the default model.
- ATP [cytosol] + H2O [cytosol] + 4-hydroxy-atorvastatin-lactone / para-hydroxy-atorvastatin lactone [cytosol] -> ADP [cytosol] + H+ [cytosol] + Pi [cytosol] + 4-hydroxy-atorvastatin-lactone / para-hydroxy-atorvastatin lactone [extracellular]. efflux of 4-hydroxy-atorvastatin-lactone into bile, encoded by ABCC2 or ABCB1. PMID 17470524, 16258024. Closed in the default model.
- 4-hydroxy-atorvastatin-lactone / para-hydroxy-atorvastatin lactone [cytosol] -> 4-hydroxy-atorvastatin-lactone / para-hydroxy-atorvastatin lactone [extracellular]. efflux of 4-hydroxy-atorvastatin-lactone into portal blood, no gene assigned. PMID 14531725, 9804052, 12036392, 18720283. Closed in the default model.